Atrazine degradation in Pseudomonas aeruginosa PAO579
Subsystem of AGORA2 Pseudomonas aeruginosa PAO579, a genome-scale metabolic model of Pseudomonas aeruginosa PAO579, version 2.01. It holds 4 reactions and 6 genes.
Reactions are grouped by the subsystem they have in other AGORA2 strains.

1. biuret amidohydrolase
   Biuret + H2O ⇌ Allophanate + Ammonium  (cytoplasm)
   Genes: A161_RS28560 or WP_003147328.1 or A161_RS34110 or WP_003107059.1

2. Biuret amidohydrolase
   Biuret + H2O + H+ ⇌ CO2 + Ammonium + Urea  (cytoplasm)
   Genes: A161_RS28560 or WP_003147328.1 or A161_RS34110 or WP_003107059.1

3. 4-(Ethylamino)-2-hydroxy-6-(isopropylamino)-1,3,5-triazine ethylaminohydrolase
   H2O + H+ + Hydroxyatrazine ⇌ Ethylamine + N-Isopropylammelide  (cytoplasm)
   Genes: A161_RS43310 or WP_003091346.1

4. 4-(Ethylamino)-2-hydroxy-6-(isopropylamino)-1,3,5-triazine ethylaminohydrolase
   2-Chloro-4-hydroxy-6-amino-1,3,5-triazine + H2O ⇌ Hydrochloric Acid + Ammelide  (cytoplasm)
   Genes: WP_003091346.1 or A161_RS43310